Path2Models BMID000000142236: Lipoic acid metabolism
Organism: Listeria monocytogenes serotype 7 str. SLCC2482
2 reactions and 2 genes.
The model assigns no subsystems; reactions are grouped by the KEGG pathway of their KEGG reaction, so a group may be only a fragment of its pathway. Arrows are two-way because the pipeline did not curate directions.

reaction | equation | compartment | EC | gene rule | PMID
MNXR60509_i: R07771 | AMP + a [lipoyl-carrier protein] N6-lipoyl-L-lysine <=> lipoyl-AMP(1-) + apoprotein | intracellular | 2.7.7.63 | LMOSLCC2482_0808 or LMOSLCC2482_0976 | -
MNXR8719_i: ATP:lipoate adenylyltransferase | H(+) + lipoate + ATP <=> diphosphate(3-) + lipoyl-AMP(1-) | intracellular | 2.7.7.63 | LMOSLCC2482_0808 or LMOSLCC2482_0976 | -

Genes: LMOSLCC2482_0808, LMOSLCC2482_0976